Lipopolysaccharide biosynthesis in an organism or community that the file does not name
Subsystem of bin42.mdl (vicru93/Community-scale-metabolic-modelling-in-AD), a genome-scale metabolic model of an organism or community that the file does not name. It holds 13 reactions and 25 genes.
The model file names no subsystems; reactions are grouped by the subsystem or pathway that their identifiers have in BiGG, VMH, KEGG or MetaCyc, so a group may be only a fragment of its pathway.

reaction | equation | compartment | EC | gene rule | PMID
rxn02331_c0: phosphoenolpyruvate:D-arabinose-5-phosphate C-(1-carboxyvinyl)transferase (phosphate-hydrolysing, 2-carboxy-2-oxoethyl-forming) | H2O + Phosphoenolpyruvate + D-Arabinose5-phosphate → Phosphate + 3-Deoxy-D-manno-octulosonate8-phosphate | cytosol | 4.1.2.16, 2.5.1.55 | bin42.fa_assembly.RAST.CDS.1496 and bin42.fa_assembly.RAST.CDS.1496_mRNA | -
rxn02404_c0: 3-Deoxy-D-manno-octulosonate-8-phosphate 8-phosphohydrolase | H2O + 3-Deoxy-D-manno-octulosonate8-phosphate → Phosphate + KDO | cytosol | 3.1.3.45 | bin42.fa_assembly.RAST.CDS.1503 and bin42.fa_assembly.RAST.CDS.1503_mRNA | -
rxn02405_c0: CTP:3-deoxy-D-manno-octulosonate cytidylyltransferase | CTP + KDO → PPi + H+ + CMP-KDO | cytosol | 2.7.7.38 | bin42.fa_assembly.RAST.CDS.60_mRNA and bin42.fa_assembly.RAST.CDS.60 | -
rxn03439_c0: CMP-3-deoxy-D-manno-oct-2-ulosonate:(KDO)-lipid IVA 3-deoxy-D-manno-oct-2-ulosonate transferase | CMP-KDO + KDO-lipid IV(A) ⇌ CMP + H+ + kdo2-lipid iva | cytosol | 2.4.99.13 | bin42.fa_assembly.RAST.CDS.599 | -
rxn06865_c0: Endotoxin Synthesis (lauroyl transferase) | kdo2-lipid iva + Dodecanoyl-ACP → Lauroyl-KDO2-lipid IV(A) + ACP | cytosol | 2.3.1.241, 2.3.1.- | bin42.fa_assembly.RAST.CDS.1202_mRNA and bin42.fa_assembly.RAST.CDS.1202 | -
rxn03182_c0: CMP-3-deoxy-D-manno-oct-2-ulosonate:lipid IVA 3-deoxy-D-manno-oct-2-ulosonate transferase | CMP-KDO + Lipid IV(A) ⇌ CMP + H+ + KDO-lipid IV(A) | cytosol | 2.4.99.12 | bin42.fa_assembly.RAST.CDS.599 | -
rxn06729_c0: (R)-3-Hydroxytetradecanoly-[acyl-carrier-protein]:UDP-N-acetyl-glucosamine 3-O-(3-hydroxytetradecanoyl)transferase | UDP-N-acetylglucosamine + H+ + HMA → UDP-3-O-(beta-hydroxymyristoyl)-N-acetylglucosamine + ACP | cytosol | 2.3.1.129 | bin42.fa_assembly.RAST.CDS.2405 and bin42.fa_assembly.RAST.CDS.1687 and bin42.fa_assembly.RAST.CDS.743_mRNA and bin42.fa_assembly.RAST.CDS.2405_mRNA and bin42.fa_assembly.RAST.CDS.1687_mRNA and bin42.fa_assembly.RAST.CDS.743 | -
rxn03146_c0: UDP-3-O-[(3R)-3-hydroxymyristoyl]-N-acetylglucosamine amidohydrolase | H2O + UDP-3-O-(beta-hydroxymyristoyl)-N-acetylglucosamine ⇌ Acetate + UDP-3-O-(beta-hydroxymyristoyl)-D-glucosamine | cytosol | 3.5.1.108 | bin42.fa_assembly.RAST.CDS.742 | -
rxn06723_c0: (3R)-3-hydroxymyristoyl-[acyl-carrier protein]:UDP-3-O-[(3R)-3-hydroxymyristoyl]-alpha-D-glucosamine N-acetyltransferase | UDP-3-O-(beta-hydroxymyristoyl)-D-glucosamine + HMA → UDP-2,3-bis(3-hydroxytetradecanoyl)glucosamine + ACP | cytosol | 2.3.1.191 | bin42.fa_assembly.RAST.CDS.741 | -
rxn03159_c0: UDP-2,3-bis(3-hydroxytetradecanoyl)glucosamine:2,3-bis-(3-hydroxytetradecanoyl)-alpha-D-glucosaminyl-1-phosphate 2,3-bis(3-hydroxytetradecanoyl)-glucosaminyltransferase | UDP-2,3-bis(3-hydroxytetradecanoyl)glucosamine + Lipid X ⇌ UDP + Lipid A disaccharide | cytosol | 2.4.1.182 | bin42.fa_assembly.RAST.CDS.2564_mRNA and bin42.fa_assembly.RAST.CDS.2564 | -
rxn03181_c0: ATP:2,3,2',3'-tetrakis(3-hydroxytetradecanoyl)-D-glucosaminyl-beta-D-1,6-glucosaminyl-alpha-phosphate 4-O'-phosphotransferase | ATP + Lipid A disaccharide → ADP + H+ + Lipid IV(A) | cytosol | 2.7.1.130 | bin42.fa_assembly.RAST.CDS.1868_mRNA and bin42.fa_assembly.RAST.CDS.1868 | -
rxn03130_c0: UDP-2,3-bis[(3R)-3-hydroxymyristoyl]-alpha-D-glucosamine 2,3-bis[(3R)-3-hydroxymyristoyl]-beta-D-glucosaminyl 1-phosphate phosphohydrolase | H2O + UDP-2,3-bis(3-hydroxytetradecanoyl)glucosamine → 2 H+ + UMP + Lipid X | cytosol | 3.6.1.54 | bin42.fa_assembly.RAST.CDS.687 and bin42.fa_assembly.RAST.CDS.687_mRNA | -
rxn16612_c0: ATP:D-glycero-alpha-D-manno-heptose 7-phosphate 1-phosphotransferase | ATP + (5R)-5-[(1R)-1-hydroxy-2-(phosphonatooxy)ethyl]-alpha-D-lyxopyranose ⇌ ADP + H+ + (5R)-5-[(1R)-1-hydroxy-2-(phosphonatooxy)ethyl]-1-O-phosphonato-alpha-D-lyxopyranose | cytosol | 2.7.1.168 | bin42.fa_assembly.RAST.CDS.1035_mRNA and bin42.fa_assembly.RAST.CDS.1035 | -

Genes: bin42.fa_assembly.RAST.CDS.1868_mRNA, bin42.fa_assembly.RAST.CDS.1868, bin42.fa_assembly.RAST.CDS.1496, bin42.fa_assembly.RAST.CDS.1496_mRNA, bin42.fa_assembly.RAST.CDS.1503, bin42.fa_assembly.RAST.CDS.1503_mRNA, bin42.fa_assembly.RAST.CDS.2564_mRNA, bin42.fa_assembly.RAST.CDS.2564, bin42.fa_assembly.RAST.CDS.741, bin42.fa_assembly.RAST.CDS.742, bin42.fa_assembly.RAST.CDS.60_mRNA, bin42.fa_assembly.RAST.CDS.60, bin42.fa_assembly.RAST.CDS.1202_mRNA, bin42.fa_assembly.RAST.CDS.1202, bin42.fa_assembly.RAST.CDS.599, bin42.fa_assembly.RAST.CDS.2405, bin42.fa_assembly.RAST.CDS.1687, bin42.fa_assembly.RAST.CDS.743_mRNA, bin42.fa_assembly.RAST.CDS.2405_mRNA, bin42.fa_assembly.RAST.CDS.1687_mRNA, bin42.fa_assembly.RAST.CDS.743, bin42.fa_assembly.RAST.CDS.687, bin42.fa_assembly.RAST.CDS.687_mRNA, bin42.fa_assembly.RAST.CDS.1035_mRNA, bin42.fa_assembly.RAST.CDS.1035